HepG2_ecModel_batch_MEM (SysBioChalmers/EnzymeConstrained_humanModels): Reactions with no subsystem (part 1 of 13)
Organism: an organism or community that the file does not name
3167 reactions and 1609 genes.

reaction | equation | compartment | EC | gene rule | PMID
arm_HMR_3905: (arm) | ethanol + NAD+ → pmet_HMR_3905 | cytosol | - | ADHFE1 or ADH6 or ZADH2 or ADH5 or ADH4 | -
arm_HMR_4099: (arm) | acetate + ATP + CoA → pmet_HMR_4099 | mitochondria | - | ACSS3 or ACSS1 | -
arm_HMR_4137: (arm) | CoA + NAD+ + pyruvate → pmet_HMR_4137 | mitochondria | - | DLD or PDHX or PDHA1 or DLAT or PDHB | -
arm_HMR_4281: (arm) | H+ + NADH + pyruvate → pmet_HMR_4281 | peroxisome | - | LDHB or UEVLD | -
arm_HMR_4388: (arm) | H+ + NADH + pyruvate → pmet_HMR_4388 | cytosol | - | LDHB or UEVLD | -
arm_HMR_4283: (arm) | acetaldehyde + H2O + NADP+ → pmet_HMR_4283 | cytosol | - | ALDH3B1 or ALDH3A1 | -
arm_HMR_8357: (arm) | acetaldehyde + H2O + NAD+ → pmet_HMR_8357 | mitochondria | - | ALDH3A2 or ALDH2 or ALDH1B1 or ALDH9A1 or ALDH7A1 | -
arm_HMR_4379: (arm) | ATP + fructose-6-phosphate → pmet_HMR_4379 | cytosol | - | PFKP or PFKL or PFKM or C21orf2 | -
arm_HMR_4301: (arm) | fructose-6-phosphate + UTP → pmet_HMR_4301 | cytosol | - | PFKP or PFKL or PFKM or C21orf2 | -
arm_HMR_4355: (arm) | DHAP + erythrose-4-phosphate → pmet_HMR_4355 | cytosol | - | ALDOC or ALDOA | -
arm_HMR_4358: (arm) | ADP + PEP → pmet_HMR_4358 | cytosol | - | PKM or TMEM54 or PKLR or HCN3 | -
arm_HMR_4363: (arm) | 2-phospho-D-glycerate → pmet_HMR_4363 | cytosol | - | ENO1 or ENO3 or ENO2 | -
arm_HMR_4365: (arm) | 2-phospho-D-glycerate → pmet_HMR_4365 | cytosol | - | PGAM1 or BPGM or PGAM4 | -
arm_HMR_4368: (arm) | 1,3-bisphospho-D-glycerate + ADP → pmet_HMR_4368 | cytosol | - | PGK1 or MIA3 | -
arm_HMR_4370: (arm) | 1,3-bisphospho-D-glycerate + H2O → pmet_HMR_4370 | cytosol | - | ACYP1 or ACYP2 | -
arm_HMR_4371: (arm) | 1,3-bisphospho-D-glycerate → pmet_HMR_4371 | cytosol | - | PGAM1 or BPGM or PGAM4 | -
arm_HMR_4375: (arm) | DHAP + GAP → pmet_HMR_4375 | cytosol | - | ALDOC or ALDOA | -
arm_HMR_4394: (arm) | ATP + glucose → pmet_HMR_4394 | cytosol | - | HKDC1 or ADPGK or HK2 | -
arm_HMR_4396: (arm) | glucose-1-phosphate → pmet_HMR_4396 | cytosol | - | PGM1 or PGM2 | -
arm_HMR_6410: (arm) | lipoamide + pyruvate → pmet_HMR_6410 | mitochondria | - | PDHA1 or PDHB | -
arm_HMR_7746: (arm) | ATP + beta-D-glucose → pmet_HMR_7746 | cytosol | - | HKDC1 or HK2 | -
arm_HMR_3989: (arm) | H2O + maltose → pmet_HMR_3989 | extracellular | - | CAPN3 or GAA or GANC | -
HMR_3989No1: (No1) | pmet_HMR_3989 + 7.63126e-07 prot_P20807 → 2 glucose | extracellular | - | - | -
HMR_3989No2: (No2) | pmet_HMR_3989 + 1.26263e-05 prot_P10253 → 2 glucose | extracellular | - | - | -
HMR_3989No3: (No3) | pmet_HMR_3989 + 1.26263e-05 prot_Q8TET4 → 2 glucose | extracellular | - | - | -
HMR_4837No1: (No1) | H2O + trehalose + 2.36239e-05 prot_Q32M88 → 2 glucose | extracellular | - | ATHL1 [PGGHG] | -
arm_HMR_5395: (arm) | glycogenin + 8 UDP-glucose → pmet_HMR_5395 | cytosol | - | GYG2 or GYG1 | -
arm_HMR_5396: (arm) | glycogenin G8 + 3 UDP-glucose → pmet_HMR_5396 | cytosol | - | GYG2 or GYS1 or GYG1 | -
arm_HMR_9727: (arm) | UDP-glucose → pmet_HMR_9727 | cytosol | - | GYS1 or PPP1R3C | -
arm_HMR_5398: (arm) | glycogenin G4G7 + 3 Pi → pmet_HMR_5398 | cytosol | - | PYGL or PYGB | -
arm_HMR_5401: (arm) | glycogenin G7 + 7 Pi → pmet_HMR_5401 | cytosol | - | PYGL or PYGB | -
arm_HMR_8568: (arm) | H2O + maltodecaose → pmet_HMR_8568 | cytosol | - | LYZL1 or AMY1B or AMY1C or AMY1A or AMY2B or AMY2A | -
arm_HMR_8570: (arm) | 2 H2O + maltononaose → pmet_HMR_8570 | cytosol | - | LYZL1 or AMY1B or AMY1C or AMY1A or AMY2B or AMY2A | -
arm_HMR_8572: (arm) | H2O + maltoheptaose → pmet_HMR_8572 | cytosol | - | LYZL1 or AMY1B or AMY1C or AMY1A or AMY2B or AMY2A | -
arm_HMR_8574: (arm) | H2O + maltohexaose → pmet_HMR_8574 | cytosol | - | LYZL1 or AMY1B or AMY1C or AMY1A or AMY2B or AMY2A | -
arm_HMR_8576: (arm) | H2O + maltopentaose → pmet_HMR_8576 | cytosol | - | LYZL1 or AMY1B or AMY1C or AMY1A or AMY2B or AMY2A | -
arm_HMR_8578: (arm) | H2O + maltotetraose → pmet_HMR_8578 | cytosol | - | LYZL1 or AMY1B or AMY1C or AMY1A or AMY2B or AMY2A | -
arm_HMR_4130: (arm) | ATP + galactose → pmet_HMR_4130 | cytosol | - | GALK1 or GALK2 | -
arm_HMR_4303: (arm) | H2O + sucrose → pmet_HMR_4303 | extracellular | - | GAA or GANC | -
HMR_4303No1: (No1) | 3.28731e-07 prot_P10253 + pmet_HMR_4303 → fructose + glucose | extracellular | - | - | -
HMR_4303No2: (No2) | 3.28731e-07 prot_Q8TET4 + pmet_HMR_4303 → fructose + glucose | extracellular | - | - | -
arm_HMR_4414: (arm) | ATP + galactose → pmet_HMR_4414 | cytosol | - | GALK1 or GALK2 or FAM227B | -
arm_HMR_4415: (arm) | H2O + lactose → pmet_HMR_4415 | extracellular | - | GLB1L or GLB1 | -
HMR_4415No1: (No1) | pmet_HMR_4415 + 8.21828e-06 prot_Q6UWU2 → galactose + glucose | extracellular | - | - | -
arm_HMR_0766: (arm) | galactose + glucosylceramide pool → pmet_HMR_0766 | extracellular | - | GLB1L or GLB1 | -
HMR_0766No1: (No1) | 6.27038e-07 prot_Q6UWU2 + pmet_HMR_0766 → H2O + LacCer pool | extracellular | - | - | -
HMR_0766No2: (No2) | 1.90694e-06 prot_P16278 + pmet_HMR_0766 → H2O + LacCer pool | extracellular | - | - | -
HMR_4415No2: (No2) | pmet_HMR_4415 + 4.40917e-08 prot_P16278 → galactose + glucose | extracellular | - | - | -
arm_HMR_4416: (arm) | galactosylglycerol + H2O → pmet_HMR_4416 | extracellular | - | GLA or GLB1 or RPL36A | -
HMR_4416No1: (No1) | pmet_HMR_4416 + 2.77778e-11 prot_Q9UHE5 → galactose + glycerol | extracellular | - | - | -
HMR_4416No2: (No2) | 1.90694e-06 prot_P16278 + pmet_HMR_4416 → galactose + glycerol | extracellular | - | - | -
HMR_4416No3: (No3) | pmet_HMR_4416 + 2.77778e-11 prot_P83881 → galactose + glycerol | extracellular | - | - | -
arm_HMR_4774: (arm) | CDP + tagatose-1,6-bisphosphate → pmet_HMR_4774 | cytosol | - | PFKP or PFKL or PFKM | -
arm_HMR_4775: (arm) | D-tagatose-6-phosphate + ITP → pmet_HMR_4775 | cytosol | - | PFKP or PFKL or PFKM | -
arm_HMR_7674: (arm) | glucose + UDP-galactose → pmet_HMR_7674 | Golgi apparatus | - | B4GALT1 or B4GALT2 | -
arm_HMR_8762: (arm) | D-tagatose-6-phosphate → pmet_HMR_8762 | cytosol | - | ALDOC or ALDOA | -
arm_HMR_4297: (arm) | ATP + fructose-6-phosphate → pmet_HMR_4297 | cytosol | - | PFKFB4 or PFKFB2 or PFKFB1 or PFKFB3 | -
arm_HMR_4316: (arm) | D-glucitol + NADP+ → pmet_HMR_4316 | cytosol | - | AKR1B1 or AKR1B10 | -
arm_HMR_4319: (arm) | ATP + fructose → pmet_HMR_4319 | cytosol | - | HKDC1 or HK2 | -
arm_HMR_4385: (arm) | mannose-6-phosphate → pmet_HMR_4385 | cytosol | - | POLR3H or PMM1 or PMM2 | -
arm_HMR_4386: (arm) | GDP + mannose-1-phosphate → pmet_HMR_4386 | cytosol | - | GMPPA or RNF123 or GMPPB or AMIGO3 | -
arm_HMR_4387: (arm) | GTP + mannose-1-phosphate → pmet_HMR_4387 | cytosol | - | GMPPA or GMPPB | -
arm_HMR_4490: (arm) | ATP + mannose → pmet_HMR_4490 | cytosol | - | HKDC1 or HK2 | -
arm_HMR_4706: (arm) | fructose-2,6-bisphosphate + H2O → pmet_HMR_4706 | cytosol | - | C12orf5 [TIGAR] or DLX4 or PFKFB4 or PFKFB2 or PFKFB1 or PFKFB3 | -
arm_HMR_4591: (arm) | NAD+ + xylitol → pmet_HMR_4591 | cytosol | - | PECR or MECR | -
arm_HMR_4592: (arm) | D-xylose + H+ + NADPH → pmet_HMR_4592 | cytosol | - | AKR1B1 or AKR1B10 | -
arm_HMR_8341: (arm) | H+ + L-arabinose + NADPH → pmet_HMR_8341 | cytosol | - | AKR7A2 or AKR1B1 or AKR1A1 | -
arm_HMR_1568: (arm) | acetaldehyde + H2O + NAD+ → pmet_HMR_1568 | cytosol | - | ALDH3B1 or ALDH3A1 | -
arm_HMR_3853: (arm) | GSH + methylglyoxal → pmet_HMR_3853 | cytosol | - | GLO1 or GLOD4 | -
arm_HMR_3854: (arm) | H+ + methylglyoxal + NADH → pmet_HMR_3854 | cytosol | - | AKR1B1 or AKR1B10 | -
arm_HMR_3855: (arm) | H+ + lactaldehyde + NADPH → pmet_HMR_3855 | cytosol | - | AKR1B1 or AKR1B10 | -
arm_HMR_3857: (arm) | (R)-S-lactoylglutathione + H2O → pmet_HMR_3857 | cytosol | - | HAGH or HAGHL | -
arm_HMR_4193: (arm) | CDP + PEP → pmet_HMR_4193 | cytosol | - | PKM or PKLR | -
arm_HMR_8497: (arm) | H+ + methylglyoxal + NADPH → pmet_HMR_8497 | cytosol | - | AKR7A2 or AKR1B1 or AKR1A1 | -
arm_HMR_8500: (arm) | H+ + hydroxyacetone + NADPH → pmet_HMR_8500 | cytosol | - | AKR7A2 or AKR1B1 or AKR1A1 | -
arm_HMR_8502: (arm) | (R)-S-lactoylglutathione + H+ + NADH → pmet_HMR_8502 | cytosol | - | ADHFE1 or ADH6 or ADH5 or ADH4 | -
arm_HMR_8503: (arm) | H2O + lactaldehyde + NAD+ → pmet_HMR_8503 | cytosol | - | ALDH3B1 or ALDH3A2 or ALDH3A1 or ALDH9A1 or ALDH7A1 | -
arm_HMR_8504: (arm) | D-lactaldehyde + H2O + NAD+ → pmet_HMR_8504 | cytosol | - | ALDH3A2 or ALDH2 or ALDH1B1 or ALDH9A1 or ALDH7A1 | -
arm_HMR_8506: (arm) | H2O + lactaldehyde + NAD+ → pmet_HMR_8506 | mitochondria | - | ALDH3A2 or ALDH2 or ALDH1B1 or ALDH9A1 or ALDH7A1 | -
arm_HMR_8507: (arm) | NAD+ + propane-1,2-diol → pmet_HMR_8507 | cytosol | - | ADHFE1 or ADH6 or ZADH2 or ADH5 or ADH4 | -
arm_HMR_8508: (arm) | NAD+ + propane-1,2-diol → pmet_HMR_8508 | cytosol | - | ADHFE1 or ADH6 or ZADH2 or ADH5 or ADH4 | -
arm_HMR_8509: (arm) | D-lactaldehyde + H+ + NADPH → pmet_HMR_8509 | cytosol | - | AKR7A2 or AKR1B1 or AKR1A1 | -
arm_HMR_8511: (arm) | (R)-S-lactoylglutathione + H2O → pmet_HMR_8511 | mitochondria | - | HAGH or HAGHL | -
arm_HMR_0153: (arm) | AMP + PPi + propanoyl-CoA → pmet_HMR_0153 | cytosol | - | ACSS3 or ACSS2 or ACSS1 | -
arm_HMR_3212: (arm) | FAD + propanoyl-CoA → pmet_HMR_3212 | mitochondria | - | ACAD10 or ACADM or ACADS or ACAD8 or ACAD9 or ACADSB or ACAD11 | -
arm_HMR_3797: (arm) | AMP + PPi + propanoyl-CoA → pmet_HMR_3797 | mitochondria | - | ACSS3 or ACSS2 or ACSS1 | -
arm_HMR_4331: (arm) | AMP + propanoyl-CoA → pmet_HMR_4331 | cytosol | - | ACSS3 or ACSS2 or ACSS1 | -
arm_HMR_4459: (arm) | ATP + propanoate → pmet_HMR_4459 | cytosol | - | ACSS3 or ACSS2 or ACSS1 | -
arm_HMR_4460: (arm) | ATP + propanoate → pmet_HMR_4460 | mitochondria | - | ACSS3 or ACSS2 or ACSS1 | -
arm_HMR_9804: (arm) | 3-hydroxypropionyl-CoA + NADP+ → pmet_HMR_9804 | mitochondria | - | HSD3B7 or DHRS2 or RDH10 or CBR4 or CTBP1 or RDH13 or BDH2 or HSD11B1L or HSD11B2 or WWOX or AKR1C1 or ADH5 or AKR1B10 or HSD17B11 or AKR1C4 or HSD17B8 or AKR1B15 or RDH14 | -
arm_HMR_3163: (arm) | butyryl-CoA + FAD → pmet_HMR_3163 | mitochondria | - | ACAD10 or ACADM or ACADS or ACAD8 or ACAD9 or ACADSB or ACAD11 | -
arm_HMR_4461: (arm) | (R)-3-hydroxybutanoate + NAD+ → pmet_HMR_4461 | mitochondria | - | BDH1 or BDH2 | -
arm_HMR_5351: (arm) | 2-hydroxybutyrate + NAD+ → pmet_HMR_5351 | cytosol | - | LDHB or UEVLD | -
arm_HMR_4052: (arm) | ATP + ribose-5-phosphate → pmet_HMR_4052 | cytosol | - | PRPS2 or PRPS1 | -
arm_HMR_4350: (arm) | ADP + ribose-5-phosphate → pmet_HMR_4350 | cytosol | - | BRE [BABAM2] or RBKS | -
arm_HMR_4354: (arm) | ribose-1-phosphate → pmet_HMR_4354 | cytosol | - | PGM1 or PGM2 | -
arm_HMR_4567: (arm) | ADP + sedoheptulose-1,7-bisphosphate → pmet_HMR_4567 | cytosol | - | PFKP or PFKL or PFKM | -
arm_HMR_4568: (arm) | sedoheptulose-1,7-bisphosphate + UDP → pmet_HMR_4568 | cytosol | - | PFKP or PFKL or PFKM | -
arm_HMR_4623: (arm) | glucono-1,5-lactone-6-phosphate + H2O → pmet_HMR_4623 | endoplasmic reticulum | - | H6PD or PGLS | -
arm_HMR_4625: (arm) | glucono-1,5-lactone-6-phosphate + H2O → pmet_HMR_4625 | cytosol | - | H6PD or PGLS | -
arm_HMR_4710: (arm) | 2-deoxy-D-ribose-1-phosphate → pmet_HMR_4710 | cytosol | - | PGM2 or ST20 | -
arm_HMR_4841: (arm) | H+ + NADH + ribose → pmet_HMR_4841 | cytosol | - | ALDH3B1 or ALDH3A1 | -
arm_HMR_8074: (arm) | ATP + deoxyribose → pmet_HMR_8074 | cytosol | - | BRE [BABAM2] or RBKS | -
arm_HMR_8653: (arm) | glucono-1,5-lactone-6-phosphate + H+ + NADH → pmet_HMR_8653 | endoplasmic reticulum | - | H6PD or PGLS | -
arm_HMR_3998: (arm) | ADP + H2O → pmet_HMR_3998 | cytosol | - | ENTPD2 or ENTPD1 or CANT1 or ENTPD5 or ENTPD4 or ENTPD6 | -
arm_HMR_4000: (arm) | ATP → pmet_HMR_4000 | cytosol | - | ADCY7 or NPR2 or ADCY9 or ADCY6 | -
arm_HMR_4002: (arm) | 2 ADP → pmet_HMR_4002 | cytosol | - | AK2 or TAF9 [AK6] or AK1 or AK3 or AKD1 [AK9] or AK4 | -
arm_HMR_4004: (arm) | 2 ADP → pmet_HMR_4004 | mitochondria | - | AK2 or TAF9 [AK6] or AK1 or AK3 or AKD1 [AK9] or AK4 | -
arm_HMR_4010: (arm) | AMP + H2O → pmet_HMR_4010 | cytosol | - | NT5C2 or NT5C3 [NT5C3A] or NT5C or NT5E or NT5C3B or RBAK | -
arm_HMR_4081: (arm) | AMP + H2O → pmet_HMR_4081 | extracellular | - | NT5C2 or NT5C3 [NT5C3A] or NT5C or NT5E or NT5C3B or RBAK | -
HMR_4081No1: (No1) | 9.61169e-07 prot_P49902 + pmet_HMR_4081 → adenosine + Pi | extracellular | - | - | -
HMR_4482No1: (No1) | adenosine + H2O + 1.54321e-06 prot_P00813 → inosine + NH3 | extracellular | - | ADA | -
HMR_4081No2: (No2) | 9.61169e-07 prot_Q9H0P0 + pmet_HMR_4081 → adenosine + Pi | extracellular | - | - | -
HMR_4081No3: (No3) | 5.55556e-06 prot_Q8TCD5 + pmet_HMR_4081 → adenosine + Pi | extracellular | - | - | -
HMR_4081No4: (No4) | 9.61169e-07 prot_P21589 + pmet_HMR_4081 → adenosine + Pi | extracellular | - | - | -
HMR_4081No5: (No5) | 9.61169e-07 prot_Q969T7 + pmet_HMR_4081 → adenosine + Pi | extracellular | - | - | -
HMR_4081No6: (No6) | 9.61169e-07 prot_Q9NYW8 + pmet_HMR_4081 → adenosine + Pi | extracellular | - | - | -
arm_HMR_4082: (arm) | AMP + H2O → pmet_HMR_4082 | mitochondria | - | NT5C2 or NT5C3 [NT5C3A] or NT5C or NT5E or NT5C3B or RBAK | -
arm_HMR_4012: (arm) | adenosine + ATP → pmet_HMR_4012 | cytosol | - | ADK or DCK | -
arm_HMR_4014: (arm) | cAMP + H2O → pmet_HMR_4014 | cytosol | - | PDE4A or PDE8A or PDE4D or PDE11A or IL18BP or PDE5A or PDE3B or PDE6D or PDE9A or PDE6G or PDE7A | -
arm_HMR_4022: (arm) | GTP → pmet_HMR_4022 | cytosol | - | ADCY7 or NPR2 or ADCY9 or ADCY6 | -
arm_HMR_4040: (arm) | H2O + IMP + NAD+ → pmet_HMR_4040 | cytosol | - | IMPDH1 or IMPDH2 | -
arm_HMR_4048: (arm) | cGMP + H2O → pmet_HMR_4048 | cytosol | - | PDE4A or PDE8A or PDE4D or PDE11A or IL18BP or PDE5A or PDE3B or PDE6D or PDE9A or PDE6G or PDE7A | -
arm_HMR_4134: (arm) | GDP + H2O → pmet_HMR_4134 | extracellular | - | ENTPD2 or ENTPD1 or CANT1 or ENTPD5 or ENTPD4 or ENTPD6 | -
HMR_4134No1: (No1) | 0.0308642 prot_Q9Y5L3 + pmet_HMR_4134 → GMP + Pi | extracellular | - | - | -
arm_HMR_4450: (arm) | GMP + H2O → pmet_HMR_4450 | extracellular | - | NT5C2 or NT5C3 [NT5C3A] or NT5C or NT5E or NT5C3B or RBAK | -
HMR_4450No1: (No1) | 9.61169e-07 prot_P49902 + pmet_HMR_4450 → guanosine + Pi | extracellular | - | - | -
HMR_4450No2: (No2) | 9.61169e-07 prot_Q9H0P0 + pmet_HMR_4450 → guanosine + Pi | extracellular | - | - | -
HMR_4450No3: (No3) | 2.86074e-07 prot_Q8TCD5 + pmet_HMR_4450 → guanosine + Pi | extracellular | - | - | -
HMR_4450No4: (No4) | 9.61169e-07 prot_P21589 + pmet_HMR_4450 → guanosine + Pi | extracellular | - | - | -
HMR_4450No5: (No5) | 9.61169e-07 prot_Q969T7 + pmet_HMR_4450 → guanosine + Pi | extracellular | - | - | -
HMR_4450No6: (No6) | 2.86074e-07 prot_Q9NYW8 + pmet_HMR_4450 → guanosine + Pi | extracellular | - | - | -
HMR_4134No2: (No2) | 2.67867e-06 prot_P49961 + pmet_HMR_4134 → GMP + Pi | extracellular | - | - | -
HMR_4134No3: (No3) | 1.16713e-06 prot_Q8WVQ1 + pmet_HMR_4134 → GMP + Pi | extracellular | - | - | -
HMR_4134No4: (No4) | 7.25268e-08 prot_O75356 + pmet_HMR_4134 → GMP + Pi | extracellular | - | - | -
HMR_4134No5: (No5) | 1.16713e-06 prot_Q9Y227 + pmet_HMR_4134 → GMP + Pi | extracellular | - | - | -
HMR_4134No6: (No6) | 1.16713e-06 prot_O75354 + pmet_HMR_4134 → GMP + Pi | extracellular | - | - | -
arm_HMR_4171: (arm) | GDP + PEP → pmet_HMR_4171 | cytosol | - | PKM or PKLR | -
HMR_4290No1: (No1) | H2O + ITP + 2.63797e-06 prot_P49961 → IDP + Pi | extracellular | - | ENTPD1 | -
arm_HMR_4342: (arm) | H2O + IDP → pmet_HMR_4342 | extracellular | - | ENTPD2 or ENTPD1 or CANT1 or ENTPD5 or ENTPD4 or ENTPD6 | -
HMR_4342No1: (No1) | 0.0173611 prot_Q9Y5L3 + pmet_HMR_4342 → IMP + Pi | extracellular | - | - | -
HMR_4342No2: (No2) | 3.47657e-06 prot_P49961 + pmet_HMR_4342 → IMP + Pi | extracellular | - | - | -
HMR_4342No3: (No3) | 1.16713e-06 prot_Q8WVQ1 + pmet_HMR_4342 → IMP + Pi | extracellular | - | - | -
HMR_4342No4: (No4) | 7.25268e-08 prot_O75356 + pmet_HMR_4342 → IMP + Pi | extracellular | - | - | -
HMR_4342No5: (No5) | 1.16713e-06 prot_Q9Y227 + pmet_HMR_4342 → IMP + Pi | extracellular | - | - | -
HMR_4342No6: (No6) | 1.16713e-06 prot_O75354 + pmet_HMR_4342 → IMP + Pi | extracellular | - | - | -
arm_HMR_4412: (arm) | AMP + fumarate → pmet_HMR_4412 | cytosol | - | TNRC6B or ADSL | -
arm_HMR_4417: (arm) | H2O + IMP → pmet_HMR_4417 | cytosol | - | NT5C2 or NT5C3 [NT5C3A] or NT5C or NT5E or NT5C3B or RBAK | -
arm_HMR_4421: (arm) | dADP + PEP → pmet_HMR_4421 | cytosol | - | PKM or PKLR | -
arm_HMR_4480: (arm) | ADP + dADP → pmet_HMR_4480 | cytosol | - | AK2 or ACADVL or TAF9 [AK6] or ACOX3 or AK1 or ACADM or AK3 or ACAD8 or AKD1 [AK9] or AK4 or ACAD9 | -
arm_HMR_4486: (arm) | glucose + ITP → pmet_HMR_4486 | cytosol | - | HKDC1 or HK2 | -
arm_HMR_4487: (arm) | dATP + glucose → pmet_HMR_4487 | cytosol | - | HKDC1 or HK2 | -
arm_HMR_4488: (arm) | fructose + ITP → pmet_HMR_4488 | cytosol | - | HKDC1 or HK2 | -
arm_HMR_4489: (arm) | dATP + fructose → pmet_HMR_4489 | cytosol | - | HKDC1 or HK2 | -
arm_HMR_4492: (arm) | ITP + mannose → pmet_HMR_4492 | cytosol | - | HKDC1 or HK2 | -
arm_HMR_4493: (arm) | dATP + mannose → pmet_HMR_4493 | cytosol | - | HKDC1 or HK2 | -
arm_HMR_4495: (arm) | glucosamine + ITP → pmet_HMR_4495 | cytosol | - | HKDC1 or HK2 | -
arm_HMR_4496: (arm) | dATP + glucosamine → pmet_HMR_4496 | cytosol | - | HKDC1 or HK2 | -
arm_HMR_4573: (arm) | dGDP + PEP → pmet_HMR_4573 | cytosol | - | PKM or PKLR | -
arm_HMR_4602: (arm) | dGMP + H2O → pmet_HMR_4602 | cytosol | - | NT5C2 or NT5C3 [NT5C3A] or NT5C or NT5E or NT5C3B or RBAK | -
arm_HMR_4603: (arm) | 2-deoxy-D-ribose-1-phosphate + guanine → pmet_HMR_4603 | cytosol | - | TYMP or PNP | -
arm_HMR_4611: (arm) | ATP + thioredoxin → pmet_HMR_4611 | cytosol | - | RRM2B or TXN or RRM1 or RRM2 | -
arm_HMR_4612: (arm) | ADP + thioredoxin → pmet_HMR_4612 | cytosol | - | RRM2B or TXN or RRM1 or RRM2 | -
arm_HMR_4614: (arm) | GTP + thioredoxin → pmet_HMR_4614 | cytosol | - | RRM2B or TXN or RRM1 or RRM2 | -
arm_HMR_4615: (arm) | GDP + thioredoxin → pmet_HMR_4615 | cytosol | - | RRM2B or TXN or RRM1 or RRM2 | -
arm_HMR_4617: (arm) | CTP + thioredoxin → pmet_HMR_4617 | cytosol | - | RRM2B or TXN or RRM1 or RRM2 | -
arm_HMR_4618: (arm) | thioredoxin + UTP → pmet_HMR_4618 | cytosol | - | RRM2B or TXN or RRM1 or RRM2 | -
arm_HMR_4619: (arm) | CDP + thioredoxin → pmet_HMR_4619 | cytosol | - | RRM2B or TXN or RRM1 or RRM2 | -
arm_HMR_4621: (arm) | thioredoxin + UDP → pmet_HMR_4621 | cytosol | - | RRM2B or TXN or RRM1 or RRM2 | -
arm_HMR_4632: (arm) | dAMP + H2O → pmet_HMR_4632 | cytosol | - | NT5C2 or NT5C3 [NT5C3A] or NT5C or NT5E or NT5C3B or RBAK | -
arm_HMR_4695: (arm) | 2-deoxy-D-ribose-1-phosphate + adenine → pmet_HMR_4695 | cytosol | - | TYMP or PNP | -
arm_HMR_4705: (arm) | H2O + xanthosine-5-phosphate → pmet_HMR_4705 | cytosol | - | NT5C2 or NT5C3 [NT5C3A] or NT5C or NT5E or NT5C3B or RBAK | -
arm_HMR_4709: (arm) | 2-deoxy-D-ribose-1-phosphate + hypoxanthine → pmet_HMR_4709 | cytosol | - | TYMP or PNP | -
arm_HMR_4812: (arm) | AICAR + fumarate → pmet_HMR_4812 | cytosol | - | TNRC6B or ADSL | -
arm_HMR_5301: (arm) | GTP + uridine → pmet_HMR_5301 | cytosol | - | UCK1 or UCK2 or UCKL1 | -
arm_HMR_7144: (arm) | ADP-ribose + H2O → pmet_HMR_7144 | cytosol | - | NUDT5 or ADPRM or NUDT9 | -
arm_HMR_4016: (arm) | ADP + GTP → pmet_HMR_4016 | cytosol | - | NME2 [NME1-NME2] or NME3 or NME4 or NME7 or NME6 or NME1 or NME2 | -
arm_HMR_4018: (arm) | ADP + GTP → pmet_HMR_4018 | mitochondria | - | NME2 [NME1-NME2] or NME3 or NME4 or NME7 or NME6 or NME1 or NME2 | -
arm_HMR_4044: (arm) | ADP + dATP → pmet_HMR_4044 | cytosol | - | NME2 [NME1-NME2] or NME3 or NME4 or NME7 or NME6 or NME1 or NME2 | -
arm_HMR_4291: (arm) | ADP + ITP → pmet_HMR_4291 | cytosol | - | NME2 [NME1-NME2] or NME3 or NME4 or NME7 or NME6 or NME1 or NME2 | -
arm_HMR_4420: (arm) | ADP + dATP → pmet_HMR_4420 | mitochondria | - | NME2 [NME1-NME2] or NME3 or NME4 or NME7 or NME6 or NME1 or NME2 | -
arm_HMR_4570: (arm) | ADP + dGTP → pmet_HMR_4570 | cytosol | - | NME2 [NME1-NME2] or NME3 or NME4 or NME7 or NME6 or NME1 or NME2 | -
arm_HMR_4572: (arm) | ADP + dGTP → pmet_HMR_4572 | mitochondria | - | NME2 [NME1-NME2] or NME3 or NME4 or NME7 or NME6 or NME1 or NME2 | -
arm_HMR_4006: (arm) | ADP + UTP → pmet_HMR_4006 | cytosol | - | NME2 [NME1-NME2] or NME3 or NME4 or NME7 or NME6 or NME1 or NME2 | -
arm_HMR_4028: (arm) | ADP + CTP → pmet_HMR_4028 | cytosol | - | NME2 [NME1-NME2] or NME3 or NME4 or NME7 or NME6 or NME1 or NME2 | -
arm_HMR_4030: (arm) | ADP + CTP → pmet_HMR_4030 | mitochondria | - | NME2 [NME1-NME2] or NME3 or NME4 or NME7 or NME6 or NME1 or NME2 | -
arm_HMR_4670: (arm) | ADP + dCTP → pmet_HMR_4670 | cytosol | - | NME2 [NME1-NME2] or NME3 or NME4 or NME7 or NME6 or NME1 or NME2 | -
arm_HMR_4673: (arm) | ADP + dUTP → pmet_HMR_4673 | cytosol | - | NME2 [NME1-NME2] or NME3 or NME4 or NME7 or NME6 or NME1 or NME2 | -
arm_HMR_4675: (arm) | ATP + dUDP → pmet_HMR_4675 | mitochondria | - | NME2 [NME1-NME2] or NME3 or NME4 or NME7 or NME6 or NME1 or NME2 | -
arm_HMR_6614: (arm) | dADP + dTTP → pmet_HMR_6614 | cytosol | - | NME2 [NME1-NME2] or NME3 or NME4 or NME7 or NME6 or NME1 or NME2 | -
arm_HMR_6615: (arm) | dADP + dTTP → pmet_HMR_6615 | mitochondria | - | NME2 [NME1-NME2] or NME3 or NME4 or NME7 or NME6 or NME1 or NME2 | -
arm_HMR_6616: (arm) | dADP + dTTP → pmet_HMR_6616 | nucleus | - | NME2 [NME1-NME2] or NME3 or NME4 or NME7 or NME6 or NME1 or NME2 | -
arm_HMR_4635: (arm) | ADP + dTTP → pmet_HMR_4635 | cytosol | - | NME2 [NME1-NME2] or NME3 or NME4 or NME7 or NME6 or NME1 or NME2 | -
arm_HMR_3931: (arm) | H+ + NADPH + oxidized thioredoxin → pmet_HMR_3931 | cytosol | - | TXNRD2 or TXNRD3 or TXNRD1 | -
arm_HMR_3969: (arm) | ITP + uridine → pmet_HMR_3969 | cytosol | - | UCK1 or UCK2 | -
arm_HMR_4032: (arm) | ATP + NH3 + UTP → pmet_HMR_4032 | cytosol | - | CTPS2 or CTPS1 | -
arm_HMR_4056: (arm) | dTMP + H2O → pmet_HMR_4056 | cytosol | - | NT5C2 or NT5C3 [NT5C3A] or NT5C or NT5E or NT5C3B or RBAK | -
arm_HMR_4059: (arm) | H2O + UDP → pmet_HMR_4059 | endoplasmic reticulum | - | ENTPD2 or ENTPD1 or CANT1 or ENTPD5 or ENTPD4 or ENTPD6 | -
arm_HMR_4060: (arm) | H2O + UDP → pmet_HMR_4060 | extracellular | - | ENTPD2 or ENTPD1 or CANT1 or ENTPD5 or ENTPD4 or ENTPD6 | -
HMR_4060No1: (No1) | 3.43359e-06 prot_Q9Y5L3 + pmet_HMR_4060 → Pi + UMP | extracellular | - | - | -
arm_HMR_8487: (arm) | H2O + UMP → pmet_HMR_8487 | extracellular | - | NT5C3 [NT5C3A] or NT5E | -
HMR_8487No1: (No1) | 9.61169e-07 prot_Q9H0P0 + pmet_HMR_8487 → Pi + uridine | extracellular | - | - | -
HMR_8487No2: (No2) | 9.61169e-07 prot_P21589 + pmet_HMR_8487 → Pi + uridine | extracellular | - | - | -
HMR_4060No2: (No2) | 3.43359e-06 prot_P49961 + pmet_HMR_4060 → Pi + UMP | extracellular | - | - | -
HMR_4060No3: (No3) | 1.16713e-06 prot_Q8WVQ1 + pmet_HMR_4060 → Pi + UMP | extracellular | - | - | -
HMR_4060No4: (No4) | 7.25268e-08 prot_O75356 + pmet_HMR_4060 → Pi + UMP | extracellular | - | - | -
HMR_4060No5: (No5) | 1.16713e-06 prot_Q9Y227 + pmet_HMR_4060 → Pi + UMP | extracellular | - | - | -
HMR_4060No6: (No6) | 1.16713e-06 prot_O75354 + pmet_HMR_4060 → Pi + UMP | extracellular | - | - | -
arm_HMR_4127: (arm) | H2O + UDP-glucose → pmet_HMR_4127 | cytosol | - | ENPP3 or NUDT14 or ENPP1 | -
arm_HMR_4177: (arm) | CMP + H2O → pmet_HMR_4177 | cytosol | - | NT5C2 or NT5C3 [NT5C3A] or NT5C or NT5E or NT5C3B or RBAK | -
arm_HMR_4179: (arm) | CMP + H2O → pmet_HMR_4179 | extracellular | - | NT5C2 or NT5C3 [NT5C3A] or NT5C or NT5E or NT5C3B or RBAK | -
HMR_4179No1: (No1) | 9.61169e-07 prot_P49902 + pmet_HMR_4179 → cytidine + Pi | extracellular | - | - | -
HMR_4179No2: (No2) | 9.61169e-07 prot_Q9H0P0 + pmet_HMR_4179 → cytidine + Pi | extracellular | - | - | -
HMR_4179No3: (No3) | 2.86074e-07 prot_Q8TCD5 + pmet_HMR_4179 → cytidine + Pi | extracellular | - | - | -
HMR_4179No4: (No4) | 9.61169e-07 prot_P21589 + pmet_HMR_4179 → cytidine + Pi | extracellular | - | - | -
HMR_4179No5: (No5) | 9.61169e-07 prot_Q969T7 + pmet_HMR_4179 → cytidine + Pi | extracellular | - | - | -
HMR_4179No6: (No6) | 2.86074e-07 prot_Q9NYW8 + pmet_HMR_4179 → cytidine + Pi | extracellular | - | - | -
arm_HMR_4182: (arm) | cytidine + GTP → pmet_HMR_4182 | cytosol | - | FAM20B or FN3KRP or NOL9 or FN3K or FGGY | -
HMR_4192No1: (No1) | CTP + H2O + 2.09486e-07 prot_P49961 → CDP + Pi | extracellular | - | ENTPD1 | -
HMR_4183No1: (No1) | CDP + H2O + 2.09486e-07 prot_P49961 → CMP + Pi | extracellular | - | ENTPD1 | -
arm_HMR_4210: (arm) | PEP + UDP → pmet_HMR_4210 | cytosol | - | PKM or PKLR | -
arm_HMR_4484: (arm) | dTMP + H2O → pmet_HMR_4484 | mitochondria | - | NT5C2 or NT5C3 [NT5C3A] or NT5C or NT5E or NT5C3B or RBAK | -
arm_HMR_4485: (arm) | 2-deoxy-D-ribose-1-phosphate + thymine → pmet_HMR_4485 | cytosol | - | TYMP or PNP | -
arm_HMR_4510: (arm) | dCMP + H2O → pmet_HMR_4510 | cytosol | - | NT5C2 or NT5C3 [NT5C3A] or NT5C or NT5E or NT5C3B or RBAK | -
arm_HMR_4643: (arm) | dUTP + H2O → pmet_HMR_4643 | mitochondria | - | ITPA or DUT | -
arm_HMR_4676: (arm) | cytidine + dUTP → pmet_HMR_4676 | cytosol | - | UCK1 or UCK2 or UCKL1 | -
arm_HMR_5299: (arm) | ATP + uridine → pmet_HMR_5299 | cytosol | - | UCK1 or UCK2 or UCKL1 | -
arm_HMR_5352: (arm) | dUTP + uridine → pmet_HMR_5352 | cytosol | - | UCK1 or UCK2 or UCKL1 | -
arm_HMR_6621: (arm) | dUTP + H2O + oxidized thioredoxin → pmet_HMR_6621 | mitochondria | - | RRM2B or TXN or RRM1 or RRM2 | -
arm_HMR_6622: (arm) | thioredoxin + UTP → pmet_HMR_6622 | nucleus | - | RRM2B or TXN or RRM1 or RRM2 | -
arm_HMR_6627: (arm) | dTDP + PEP → pmet_HMR_6627 | cytosol | - | PKM or PKLR | -
HMR_3999No1: (No1) | ADP + H2O + 3.5935e-06 prot_P49961 → AMP + Pi | extracellular | - | ENTPD1 | -
HMR_4061No1: (No1) | H2O + UTP + 2.68644e-06 prot_P49961 → Pi + UDP | extracellular | - | ENTPD1 | -
arm_HMR_4136: (arm) | GTP + H2O → pmet_HMR_4136 | extracellular | - | ENTPD2 or DNM2 or DNM1L or EEF1A2 or ENTPD1 or EFTUD1 [EFL1] or EEF1A1 or GFM2 or EEF2 or GFM1 or CANT1 or TUFM or ENTPD5 or ENTPD4 or ENTPD6 | -
HMR_4136No1: (No1) | 0.0365497 prot_Q9Y5L3 + pmet_HMR_4136 → GDP + Pi | extracellular | - | - | -
HMR_4136No2: (No2) | pmet_HMR_4136 + 0.00015873 prot_P50570 → GDP + Pi | extracellular | - | - | -
HMR_4136No3: (No3) | pmet_HMR_4136 + 0.00015873 prot_O00429 → GDP + Pi | extracellular | - | - | -
HMR_4136No4: (No4) | pmet_HMR_4136 + 0.00015873 prot_Q05639 → GDP + Pi | extracellular | - | - | -
HMR_4136No5: (No5) | 3.43359e-06 prot_P49961 + pmet_HMR_4136 → GDP + Pi | extracellular | - | - | -
HMR_4136No6: (No6) | pmet_HMR_4136 + 0.00015873 prot_Q7Z2Z2 → GDP + Pi | extracellular | - | - | -
HMR_4136No7: (No7) | pmet_HMR_4136 + 0.00015873 prot_P68104 → GDP + Pi | extracellular | - | - | -
HMR_4136No8: (No8) | pmet_HMR_4136 + 0.00015873 prot_Q969S9 → GDP + Pi | extracellular | - | - | -
HMR_4136No9: (No9) | pmet_HMR_4136 + 0.00015873 prot_P13639 → GDP + Pi | extracellular | - | - | -
HMR_4136No10: (No10) | pmet_HMR_4136 + 0.00015873 prot_Q96RP9 → GDP + Pi | extracellular | - | - | -
HMR_4136No11: (No11) | 1.16713e-06 prot_Q8WVQ1 + pmet_HMR_4136 → GDP + Pi | extracellular | - | - | -
HMR_4136No12: (No12) | pmet_HMR_4136 + 0.00015873 prot_P49411 → GDP + Pi | extracellular | - | - | -
HMR_4136No13: (No13) | 7.25268e-08 prot_O75356 + pmet_HMR_4136 → GDP + Pi | extracellular | - | - | -
HMR_4136No14: (No14) | 1.16713e-06 prot_Q9Y227 + pmet_HMR_4136 → GDP + Pi | extracellular | - | - | -
HMR_4136No15: (No15) | 1.16713e-06 prot_O75354 + pmet_HMR_4136 → GDP + Pi | extracellular | - | - | -
arm_HMR_4180: (arm) | ATP + cytidine → pmet_HMR_4180 | cytosol | - | UCK1 or UCK2 or UCKL1 | -
arm_HMR_7160: (arm) | 0.3 dATP + 0.2 dCTP + 0.2 dGTP + 0.3 dTTP → pmet_HMR_7160 | cytosol | - | REV3L or POLA2 or POLQ or POLD1 or POLB or POLD3 or POLE2 or POLI or POLA1 or POLD2 or RFC5 or PAPD7 or POLE4 or POLK or POLM or MYBBP1A or POLG or POLE3 or POLL or POLH or POLD4 or POLE or POLG2 | -
arm_HMR_7161: (arm) | 0.18 ATP + 0.3 CTP + 0.34 GTP + 0.18 UTP → pmet_HMR_7161 | cytosol | - | POLR2J or POLR3B or FAM65A [RIPOR1] or POLR2B or POLR3E or ZNRD1 or POLR1A or ZCCHC6 or PAPOLA or POLR2E or POLRMT or POLR2F or POLR2C or POLR2I or MTPAP or POLR3G or PAPOLG or POLR3GL or POLR1B or POLR3F or ZCCHC11 or POLR1E or POLR2D or POLR2K or POLR3A or TUT1 or POLR3K or POLR2H or PAPD4 or POLR2G or POLR3D or POLR1C or POLR2L or NQO1 or POLR2A or POLR3C or POLR1D | -
arm_HMR_7163: (arm) | DNA + H2O → pmet_HMR_7163 | cytosol | - | RAD1 or RAD9A | -
arm_HMR_7164: (arm) | H2O + RNA → pmet_HMR_7164 | cytosol | - | RAD1 or RAD9A | -
arm_HMR_7878: (arm) | ADP + dITP → pmet_HMR_7878 | cytosol | - | NME2 [NME1-NME2] or NME3 or NME4 or NME7 or NME6 or NME1 or NME2 | -
arm_HMR_8083: (arm) | cGMP + H2O → pmet_HMR_8083 | nucleus | - | PDE4A or PDE8A or PDE4D or PDE11A or IL18BP or PDE5A or PDE3B or PDE6D or PDE9A or PDE6G or PDE7A | -
arm_HMR_8085: (arm) | cGMP + H2O → pmet_HMR_8085 | Golgi apparatus | - | PDE4A or PDE8A or PDE4D or PDE11A or IL18BP or PDE5A or PDE3B or PDE6D or PDE9A or PDE6G or PDE7A | -
arm_HMR_8087: (arm) | cAMP + H2O → pmet_HMR_8087 | Golgi apparatus | - | PDE4A or PDE8A or PDE4D or PDE11A or IL18BP or PDE5A or PDE3B or PDE6D or PDE9A or PDE6G or PDE7A | -
arm_HMR_8443: (arm) | ADP-glucose + H2O → pmet_HMR_8443 | cytosol | - | NUDT5 or ADPRM or NUDT9 | -
arm_HMR_8444: (arm) | ADP-mannose + H2O → pmet_HMR_8444 | cytosol | - | NUDT5 or ADPRM or NUDT9 | -
HMR_8473No1: (No1) | deoxyadenosine + H2O + 1.54321e-06 prot_P00813 → deoxyinosine + NH3 | extracellular | - | ADA | -
arm_HMR_8474: (arm) | ATP + 2 H2O → pmet_HMR_8474 | extracellular | - | ENTPD2 or ENTPD1 or CANT1 or ENTPD5 or ENTPD4 or ENTPD6 | -
HMR_8474No1: (No1) | 0.00115741 prot_Q9Y5L3 + pmet_HMR_8474 → AMP + 2 Pi | extracellular | - | - | -
HMR_8474No2: (No2) | 3.22997e-07 prot_P49961 + pmet_HMR_8474 → AMP + 2 Pi | extracellular | - | - | -
HMR_8474No3: (No3) | 1.16713e-06 prot_Q8WVQ1 + pmet_HMR_8474 → AMP + 2 Pi | extracellular | - | - | -
HMR_8474No4: (No4) | 7.25268e-08 prot_O75356 + pmet_HMR_8474 → AMP + 2 Pi | extracellular | - | - | -
HMR_8474No5: (No5) | 1.16713e-06 prot_Q9Y227 + pmet_HMR_8474 → AMP + 2 Pi | extracellular | - | - | -
HMR_8474No6: (No6) | 1.16713e-06 prot_O75354 + pmet_HMR_8474 → AMP + 2 Pi | extracellular | - | - | -
arm_HMR_8482: (arm) | H+ + NADPH + oxidized thioredoxin → pmet_HMR_8482 | mitochondria | - | TXNRD2 or TXNRD3 or TXNRD1 | -
arm_HMR_8485: (arm) | H2O + UDP → pmet_HMR_8485 | Golgi apparatus | - | CANT1 or ENTPD4 or ENTPD6 | -
arm_HMR_3802: (arm) | AKG + H+ + NADH + NH3 → pmet_HMR_3802 | mitochondria | - | GLUD1 or GLUD2 | -
arm_HMR_3804: (arm) | AKG + H+ + NADPH + NH3 → pmet_HMR_3804 | mitochondria | - | GLUD1 or GLUD2 | -
arm_HMR_4197: (arm) | glutamine + pyruvate → pmet_HMR_4197 | mitochondria | - | AADAT or CCBL2 [KYAT3] | -
arm_HMR_6780: (arm) | AKG + tyrosine → pmet_HMR_6780 | mitochondria | - | GOT2 or TAT | -
arm_HMR_3833: (arm) | 1-pyrroline-5-carboxylate + H+ + NADPH → pmet_HMR_3833 | cytosol | - | PYCRL [PYCR3] or PYCR2 or PYCR1 | -
arm_HMR_3835: (arm) | 1-pyrroline-5-carboxylate + H+ + NADH → pmet_HMR_3835 | cytosol | - | PYCRL [PYCR3] or PYCR2 or PYCR1 | -
arm_HMR_3837: (arm) | 1-pyrroline-5-carboxylate + H+ + NADH → pmet_HMR_3837 | mitochondria | - | PYCRL [PYCR3] or PYCR2 or PYCR1 | -
arm_HMR_3838: (arm) | 1-pyrroline-5-carboxylate + ubiquinol → pmet_HMR_3838 | mitochondria | - | PRODH or PRODH2 | -
arm_HMR_3956: (arm) | CO2 + H2O → pmet_HMR_3956 | mitochondria | - | CA5B or CA5A | -
HMR_3993No1: (No1) | H+ [cytosol] + 2 N-(omega)-hydroxyarginine [cytosol] + NADPH [cytosol] + 2 O2 [cytosol] + 1.17702e-05 prot_P60323 [extracellular] → 2 citrulline [cytosol] + 2 H2O [cytosol] + NADP+ [cytosol] + 2 NO [cytosol] | several | - | NOS3 | -
arm_HMR_4077: (arm) | S-adenosylmethioninamine + spermidine → pmet_HMR_4077 | cytosol | - | SMS or SRM | -
HMR_4422No1: (No1) | ornithine + 3.57041e-06 prot_P11926 → CO2 + putrescine | extracellular | - | ODC1 | -
HMR_4423No1: (No1) | H2O + O2 + putrescine + 2.52525e-06 prot_Q16853 → 4-aminobutanal + H2O2 + NH3 | extracellular | - | AOC3 | -
arm_HMR_4777: (arm) | AKG + O2 + proline → pmet_HMR_4777 | mitochondria | - | P4HA2 or P4HA1 | -
arm_HMR_4778: (arm) | NAD+ + trans-4-hydroxy-L-proline → pmet_HMR_4778 | cytosol | - | PYCRL [PYCR3] or PYCR2 or PYCR1 | -
arm_HMR_4779: (arm) | NAD+ + trans-4-hydroxy-L-proline → pmet_HMR_4779 | mitochondria | - | PYCRL [PYCR3] or PYCR2 or PYCR1 | -
arm_HMR_4780: (arm) | NADP+ + trans-4-hydroxy-L-proline → pmet_HMR_4780 | cytosol | - | PYCRL [PYCR3] or PYCR2 or PYCR1 | -
arm_HMR_4781: (arm) | NADP+ + trans-4-hydroxy-L-proline → pmet_HMR_4781 | mitochondria | - | PYCRL [PYCR3] or PYCR2 or PYCR1 | -
arm_HMR_4786: (arm) | AKG + L-erythro-4-hydroxyglutamate → pmet_HMR_4786 | mitochondria | - | GOT1 or GOT2 | -
arm_HMR_6929: (arm) | CoA + N1-acetylspermine → pmet_HMR_6929 | cytosol | - | SAT1 or SAT2 | -
arm_HMR_6930: (arm) | CoA + N1-acetylspermine → pmet_HMR_6930 | peroxisome | - | SAT1 or SAT2 | -
HMR_6932No1: (No1) | H2O + O2 + spermine + 2.52525e-06 prot_Q16853 → H2O2 + NH3 + spermine monoaldehyde | extracellular | - | AOC3 | -
HMR_6935No1: (No1) | H2O + O2 + spermine monoaldehyde + 2.52525e-06 prot_Q16853 → H2O2 + NH3 + spermine dialdehyde | extracellular | - | AOC3 | -
arm_HMR_6938: (arm) | CoA + N1-acetylspermidine → pmet_HMR_6938 | cytosol | - | SAT1 or SAT2 | -
arm_HMR_6939: (arm) | CoA + N1-acetylspermidine → pmet_HMR_6939 | peroxisome | - | SAT1 or SAT2 | -
HMR_6942No1: (No1) | H2O + O2 + spermidine + 2.52525e-06 prot_Q16853 → H2O2 + NH3 + spermidine monoaldehyde 1 | extracellular | - | AOC3 | -
HMR_6948No1: (No1) | H2O + O2 + spermidine monoaldehyde 1 + 2.52525e-06 prot_Q16853 → H2O2 + NH3 + spermidine dialdehyde | extracellular | - | AOC3 | -
HMR_6945No1: (No1) | H2O + O2 + spermidine + 2.52525e-06 prot_Q16853 → H2O2 + NH3 + spermidine monoaldehyde 2 | extracellular | - | AOC3 | -
HMR_6951No1: (No1) | H2O + O2 + spermidine monoaldehyde 2 + 2.52525e-06 prot_Q16853 → H2O2 + NH3 + spermidine dialdehyde | extracellular | - | AOC3 | -
arm_HMR_8427: (arm) | ADP + creatine-phosphate + 2 H+ → pmet_HMR_8427 | mitochondria | - | CKM or CKMT2 or CKB or CKMT1B | -
arm_HMR_8604: (arm) | H2O + N-acetylputrescine + O2 → pmet_HMR_8604 | cytosol | - | MAOB or AOC3 or MAOA | -
arm_HMR_8605: (arm) | H2O + N4-acetylaminobutanal + NAD+ → pmet_HMR_8605 | cytosol | - | ALDH3A2 or ALDH2 or ALDH1B1 or ALDH9A1 or ALDH7A1 | -
arm_HMR_8609: (arm) | 1-pyrroline-5-carboxylate + H+ + NADPH → pmet_HMR_8609 | mitochondria | - | PYCRL [PYCR3] or PYCR2 or PYCR1 | -
arm_HMR_8611: (arm) | FAD + proline → pmet_HMR_8611 | mitochondria | - | PRODH or PRODH2 | -
arm_HMR_3839: (arm) | 3-phospho-D-glycerate + NAD+ → pmet_HMR_3839 | cytosol | - | PHGDH or UBAC2 | -
arm_HMR_3843: (arm) | 3-phosphoserine + H2O → pmet_HMR_3843 | cytosol | - | VPS29 or PSPH | -
arm_HMR_3849: (arm) | H2O + O2 + sarcosine → pmet_HMR_3849 | peroxisome | - | SARDH or PIPOX | -
arm_HMR_3974: (arm) | dehydroalanine + H2O → pmet_HMR_3974 | cytosol | - | SDSL or SRR | -
arm_HMR_4584: (arm) | ATP + creatine → pmet_HMR_4584 | cytosol | - | CKM or CKMT2 or CKB or CKMT1B | -
arm_HMR_4699: (arm) | betaine + homocysteine → pmet_HMR_4699 | cytosol | - | BHMT2 or BHMT | -
arm_HMR_4700: (arm) | formaldehyde + H+ + NADPH + sarcosine → pmet_HMR_4700 | cytosol | - | PDPR or DMGDH | -
arm_HMR_6409: (arm) | H+ + lipoamide + NADH → pmet_HMR_6409 | mitochondria | - | DLD or GCSH or AMT or GLDC | -
arm_HMR_8433: (arm) | glycine + lipoamide → pmet_HMR_8433 | mitochondria | - | DLD or GCSH or AMT or GLDC | -
arm_HMR_8434: (arm) | S-aminomethyldihydrolipoamide + THF → pmet_HMR_8434 | mitochondria | - | DLD or GCSH or AMT or GLDC | -
arm_HMR_8435: (arm) | glycine + lipoylprotein → pmet_HMR_8435 | mitochondria | - | DLD or GCSH or AMT or GLDC | -
arm_HMR_8436: (arm) | S-aminomethyldihydrolipoylprotein + THF → pmet_HMR_8436 | mitochondria | - | DLD or GCSH or AMT or GLDC | -
arm_HMR_8437: (arm) | H+ + lipoylprotein + NADH → pmet_HMR_8437 | mitochondria | - | DLD or GCSH or AMT or GLDC | -
arm_HMR_4430: (arm) | H2O + N-methylhistamine + O2 → pmet_HMR_4430 | cytosol | - | MAOB or AOC3 or MAOA | -
arm_HMR_4431: (arm) | H2O + methylimidazole-acetaldehyde + NAD+ → pmet_HMR_4431 | cytosol | - | ALDH3B1 or ALDH3A1 | -
arm_HMR_5336: (arm) | 2 H+ + H2O + S-[2-carboxy-1-(1H-imidazol-4-yl)ethyl]glutathione → pmet_HMR_5336 | cytosol | - | SIRT2 or SIRT6 or ACER3 or SIRT1 or SIRT5 or OARD1 or ACY3 or MACROD1 or NAAA or SIRT3 or WDYHV1 or NTAN1 or SIRT7 | -
arm_HMR_5337: (arm) | GSH + urocanate → pmet_HMR_5337 | cytosol | - | COX10 or ARID4B or DHDDS or UBIAD1 or TRMT12 | -
arm_HMR_5339: (arm) | H2O + N-acetyl-S-[2-carboxy-1-(1H-imidazol-4-yl)ethyl]-L-cysteine → pmet_HMR_5339 | cytosol | - | SIRT2 or SIRT6 or ACER3 or SIRT1 or SIRT5 or OARD1 or ACY3 or MACROD1 or NAAA or SIRT3 or WDYHV1 or NTAN1 or SIRT7 | -
arm_HMR_5340: (arm) | H+ + H2O + S-[2-carboxy-1-(1H-imidazol-4-yl)ethyl]-L-cysteine → pmet_HMR_5340 | cytosol | - | SIRT2 or SIRT6 or ACER3 or SIRT1 or SIRT5 or OARD1 or ACY3 or MACROD1 or NAAA or SIRT3 or WDYHV1 or NTAN1 or SIRT7 | -
arm_HMR_8784: (arm) | H2O + imidazole-4-acetaldehyde + NAD+ → pmet_HMR_8784 | cytosol | - | ALDH3A2 or ALDH2 or ALDH1B1 or ALDH9A1 or ALDH7A1 | -